Glyoxylate and dicarboxylate metabolism in Escherichia coli P0304816 1
Subsystem of AGORA2 Escherichia coli P0304816 1, a genome-scale metabolic model of Escherichia coli P0304816 1, version 2.01. It holds 17 reactions and 25 genes.

- Formate + NAD+ -> CO2 + NADH in the cytosol. Formate Dehydrogenase (EC 1.2.1.2), encoded by ECP03048161_RS16270 or (ECP03048161_RS16285 or ECP03048161_RS16280) or ECP03048161_RS16275 or ECP03048161_RS16155 or ECP03048161_RS02305 or ECP03048161_RS02315 or ECP03048161_RS02310 or ECP03048161_RS02295. Rhea 15988; KEGG R00519; MetaNetX MNXR99475.
- glycolaldehyde + H2O + NAD+ <-> glycolate + 2 H+ + NADH in the cytosol. Glycolaldehyde dehydrogenase (EC 1.2.1.21), encoded by ECP03048161_RS16630. MetaNetX MNXR2565.
- glycolate + O2 -> glyoxylate + Hydrogen peroxide in the cytosol. Glycolate oxidase (EC 1.1.3.15), encoded by ECP03048161_RS06850 and unknown gene. Rhea 25314; KEGG R00475; MetaNetX MNXR100338.
- 2 glyoxylate + H+ -> 2-Hydroxy-3-oxopropanoate + CO2 in the cytosol. glyoxalate carboligase (EC 4.1.1.47), encoded by ECP03048161_RS21575. MetaNetX MNXR2736.
- 3-hydroxypyruvate <-> 2-Hydroxy-3-oxopropanoate in the cytosol. hydroxypyruvate isomerase (EC 5.3.1.22), encoded by ECP03048161_RS08140 or ECP03048161_RS21570. MetaNetX MNXR3014.
- 2-Hydroxy-3-oxopropanoate + H+ + NADH -> D-glycerate + NAD+ in the cytosol. tartronate semialdehyde reductase irreversible, encoded by ECP03048161_RS21565 or ECP03048161_RS06125.
- 2-Hydroxy-3-oxopropanoate + H+ + NADPH <-> D-glycerate + NADP+ in the cytosol. tartronate semialdehyde reductase, NADP (EC 1.1.1.60), encoded by ECP03048161_RS06125 or ECP03048161_RS21565. MetaNetX MNXR6034.
- CoA + H+ + L-malate <-> Acetyl-CoA + glyoxylate + H2O in the cytosol. Glyoxylate synthase, reversible (EC 2.3.3.9), encoded by 1116177.3.3941_45.peg or 1116177.3.5014_44.peg. MetaNetX MNXR3388.
- glycolate + Ubiquinone-8 -> glyoxylate + Ubiquinol-8 in the cytosol. Glycolate oxidase (EC 1.1.3.15), encoded by ECP03048161_RS06860 and ECP03048161_RS06850 and ECP03048161_RS06855. MetaNetX MNXR55600.
- glycolate + Menaquinone 8 -> glyoxylate + Menaquinol 8 in the cytosol. Glycolate oxidase (EC 1.1.3.15), encoded by ECP03048161_RS06855 and ECP03048161_RS06860 and ECP03048161_RS06850. MetaNetX MNXR69173.
- 2-Demethylmenaquinone 8 + glycolate -> 2-Demethylmenaquinol 8 + glyoxylate in the cytosol. Glycolate oxidase (EC 1.1.3.15), encoded by ECP03048161_RS06860 and ECP03048161_RS06850 and ECP03048161_RS06855. MetaNetX MNXR69174.
- H+ + (S)-lactaldehyde + NADH <-> (S)-propane-1,2-diol + NAD+ in the cytosol. lacaldehyde reductase (S-propane-1,2-diol forming) (EC 1.1.1.77), encoded by ECP03048161_RS07820. Rhea 15936; KEGG R02258; MetaNetX MNXR95714.
- 2-phosphonatoglycolate(3-) + H2O -> glycolate + phosphate in the cytosol. Phosphoglycolate Phosphatase (EC 3.1.3.18), encoded by ECP03048161_RS04895. MetaNetX MNXR4193.
- H+ + L-tartrate -> CO2 + D-glycerate in the cytosol. (R,R)-tartrate carboxy-lyase (D-glycerate-forming), irreversible, encoded by ECP03048161_RS14565 and ECP03048161_RS14565.
- L-tartrate -> H2O + Oxaloacetate in the cytosol. L(+)-tartrate dehydratase (EC 4.2.1.32), encoded by ECP03048161_RS06445 or ECP03048161_RS06450. MetaNetX MNXR8544.
- NAD+ + L-tartrate <-> H+ + NADH + Oxaloglycolate in the cytosol. tartrate dehydrogenase (EC 1.1.1.93), encoded by ECP03048161_RS14565 and ECP03048161_RS14565. MetaNetX MNXR93883.
- NAD+ + meso-Tartrate <-> H+ + NADH + Oxaloglycolate in the cytosol. meso-Tartaric acid:NAD+ oxidoreductase (EC 1.1.1.93), encoded by ECP03048161_RS14565 and ECP03048161_RS14565. MetaNetX MNXR7120.